Carotenoid biosynthesis in an organism or community that the file does not name
Subsystem of iAN1128_sucrose (SBGlab/PROMICON), a genome-scale metabolic model of an organism or community that the file does not name. It holds 23 reactions and 8 genes.
The model file names no subsystems; reactions are grouped by the subsystem or pathway that their identifiers have in BiGG, VMH, KEGG or MetaCyc, so a group may be only a fragment of its pathway.

reaction | equation | compartment | EC | gene rule | PMID
Geranylgeranyl-diphosphategeranylgeranyl-diphosphate | 2 trans,trans,cis-Geranylgeranyldiphosphate -> Diphosphate + Prephytoenediphosphate + H | cytosol | - | RPA1513 or RPA2828 or RPA3742 or RPA3743 | -
prephytoene diphosphategeranylgeranyl-diphosphate | Prephytoenediphosphate -> Diphosphate + Phytoene + H | cytosol | - | RPA1513 or RPA2828 or RPA3742 or RPA3743 | -
prephytoene diphosphategeranylgeranyl-diphosphate | Prephytoenediphosphate -> Diphosphate + 15-cis-Phytoene + H | cytosol | - | RPA1513 or RPA2828 or RPA3742 | -
15-cis-phytoene:acceptor oxidoreductase | NAD + 15-cis-Phytoene <-> NADH + Phytofluene + H | cytosol | - | RPA1512 | -
15-cis-phytoene:acceptor oxidoreductase | NAD + Phytofluene <-> NADH + zeta-Carotene + H | cytosol | - | RPA1512 | -
zeta-Carotene, hydrogen-donor:oxygen oxidoreductase | NADH + zeta-Carotene + H + Oxygen -> NAD + Neurosporene + 2 H2O | cytosol | - | RPA1512 | -
lycopene hydro-lyase (1-hydroxy-1,2-dihydrolycopene-forming) | Neurosporene + H2O <-> Chloroxanthin | cytosol | - | RPA1517 | -
1-hydroxy-1,2-dihydrolycopene:acceptor oxidoreductase | FAD + Chloroxanthin <-> FADH2 + Demethylspheroidene | cytosol | - | RPA1518 | -
S-adenosyl-L-methionine:demethylspheroidene O-methyltransferase | S-Adenosyl-L-methionine + Demethylspheroidene <-> S-Adenosyl-L-homocysteine + Spheroidene | cytosol | - | RPA1520 | -
demethylspheroidene O-methyltransferase | S-Adenosyl-L-methionine + Chloroxanthin <-> S-Adenosyl-L-homocysteine + Methoxyneurosporene | cytosol | - | RPA1520 | -
S-adenosyl-L-methionine:demethylspheroidene O-methyltransferase | S-Adenosyl-L-methionine + rhodopin <-> S-Adenosyl-L-homocysteine + 3,4-Dihydroanhydrorhodovibrin | cytosol | - | RPA1520 | -
S-adenosyl-L-methionine:demethylspheroidene O-methyltransferase | S-Adenosyl-L-methionine + 3',4'-Dihydrorhodovibrin <-> S-Adenosyl-L-homocysteine + 3,4,3',4'-Tetrahydrospirilloxanthin | cytosol | - | RPA1520 | -
S-adenosyl-L-methionine:demethylspheroidene O-methyltransferase | S-Adenosyl-L-methionine + 3,4-Dehydrorhodopin <-> S-Adenosyl-L-homocysteine + Anhydrorhodovibrin | cytosol | - | RPA1520 | -
S-adenosyl-L-methionine:demethylspheroidene O-methyltransferase | S-Adenosyl-L-methionine + Hydroxyspirilloxanthin <-> S-Adenosyl-L-homocysteine + Spirilloxanthin | cytosol | - | RPA1520 | -
lycopene hydro-lyase (1-hydroxy-1,2-dihydrolycopene-forming) | Anhydrorhodovibrin + H2O -> Rhodovibrin | cytosol | - | RPA1517 | -
1-hydroxy-1,2-dihydrolycopene:acceptor oxidoreductase | FAD + Rhodovibrin <-> FADH2 + Hydroxyspirilloxanthin | cytosol | - | RPA1518 | -
lycopene hydro-lyase (1-hydroxy-1,2-dihydrolycopene-forming) | 3,4-Dihydroanhydrorhodovibrin + H2O <-> 3',4'-Dihydrorhodovibrin | cytosol | - | RPA1517 | -
hydroxyneurosporene dehydrogenase | Spheroidene + H2O <-> Hydroxyspheroidene | cytosol | - | RPA1517 | -
Neurosporene:acceptor oxidoreductase | NADH + Neurosporene + H + Oxygen -> NAD + Lycopene + 2 H2O | cytosol | - | RPA1512 | -
lycopene hydro-lyase (1-hydroxy-1,2-dihydrolycopene-forming) | Lycopene + H2O <-> rhodopin | cytosol | - | RPA1517 | -
1-hydroxy-1,2-dihydrolycopene:acceptor oxidoreductase | FAD + rhodopin <-> FADH2 + 3,4-Dehydrorhodopin | cytosol | - | RPA1518 | -
rxn07625 | rhodopin + H2O -> Rhodopinal + 4 H | cytosol | - | - | -
rxn07634 | D-Glucose6-phosphate + Rhodopinal -> Rhodopinal glucoside + Orthophosphate | cytosol | - | - | -